AGORA2 Escherichia coli P0299483 1: Transport, periplasmatic (part 2 of 6)
Organism: Escherichia coli P0299483 1
1145 reactions.

176. L-alanyl-L-aspartate diffusion extracellular to periplasm (ALAASPtex)
   L-alanyl-L-aspartate [extracellular space] <-> L-alanyl-L-aspartate [periplasm]

177. L-alanyl-L-aspartate transport via ABC system, periplasmatic (ALAASPabcpp)
   L-alanyl-L-aspartate [periplasm] + ATP [cytosol] + H2O [cytosol] -> ADP [cytosol] + L-alanyl-L-aspartate [cytosol] + H+ [cytosol] + phosphate [cytosol]

178. L-alanyl-L-glutamine diffusion extracellular to periplasm (ALAGLNtex)
   L-alanyl-L-glutamine [extracellular space] <-> L-alanyl-L-glutamine [periplasm]

179. L-alanyl-L-glutamine transport via ABC system, periplasmatic (ALAGLNabcpp)
   L-alanyl-L-glutamine [periplasm] + ATP [cytosol] + H2O [cytosol] -> ADP [cytosol] + L-alanyl-L-glutamine [cytosol] + H+ [cytosol] + phosphate [cytosol]

180. L-alanyl-L-glutamate diffusion extracellular to periplasm (ALAGLUtex)
   L-alanyl-L-glutamate [extracellular space] <-> L-alanyl-L-glutamate [periplasm]

181. L-alanyl-L-glutamate transport via ABC system, periplasmatic (ALAGLUabcpp)
   L-alanyl-L-glutamate [periplasm] + ATP [cytosol] + H2O [cytosol] -> ADP [cytosol] + L-alanyl-L-glutamate [cytosol] + H+ [cytosol] + phosphate [cytosol]

182. L-alanylglycine diffusion extracellular to periplasm (ALAGLYtex)
   L-alanylglycine [extracellular space] <-> L-alanylglycine [periplasm]

183. L-alanylglycine transport via ABC system, periplasmatic (ALAGLYabcpp)
   L-alanylglycine [periplasm] + ATP [cytosol] + H2O [cytosol] -> ADP [cytosol] + L-alanylglycine [cytosol] + H+ [cytosol] + phosphate [cytosol]

184. L-alanyl-L-histidine diffusion extracellular to periplasm (ALAHIStex)
   L-alanyl-L-histidine [extracellular space] <-> L-alanyl-L-histidine [periplasm]

185. L-alanyl-L-histidine transport via ABC system, periplasmatic (ALAHISabcpp)
   L-alanyl-L-histidine [periplasm] + ATP [cytosol] + H2O [cytosol] -> ADP [cytosol] + L-alanyl-L-histidine [cytosol] + H+ [cytosol] + phosphate [cytosol]

186. L-alanyl-L-leucine diffusion extracellular to periplasm (ALALEUtex)
   L-alanyl-L-leucine [extracellular space] <-> L-alanyl-L-leucine [periplasm]

187. L-alanyl-L-leucine transport via ABC system, periplasmatic (ALALEUabcpp)
   L-alanyl-L-leucine [periplasm] + ATP [cytosol] + H2O [cytosol] -> ADP [cytosol] + L-alanyl-L-leucine [cytosol] + H+ [cytosol] + phosphate [cytosol]

188. L-alanyl-L-threonine diffusion extracellular to periplasm (ALATHRtex)
   L-alanyl-L-threonine [extracellular space] <-> L-alanyl-L-threonine [periplasm]

189. L-alanyl-L-threonine transport via ABC system, periplasmatic (ALATHRabcpp)
   L-alanyl-L-threonine [periplasm] + ATP [cytosol] + H2O [cytosol] -> ADP [cytosol] + L-alanyl-L-threonine [cytosol] + H+ [cytosol] + phosphate [cytosol]

190. D-alanine diffusion extracellular to periplasm (ALA_Dtex)
   D-alanine [extracellular space] <-> D-alanine [periplasm]

191. D-Alanine Transport via Proton Symport, periplasmatic (DALAt2rpp)
   D-alanine [periplasm] + H+ [periplasm] <-> D-alanine [cytosol] + H+ [cytosol]

192. L-alanine diffusion extracellular to periplasm (ALA_Ltex)
   L-alanine [extracellular space] <-> L-alanine [periplasm]

193. Transport of Alanine via Pat4, periplasmatic (ALAPAT4tepp)
   L-alanine [periplasm] <-> L-alanine [cytosol]

194. L-alanine transport in via proton symport, periplasmatic (ALAt2pp)
   L-alanine [periplasm] + H+ [periplasm] -> L-alanine [cytosol] + H+ [cytosol]

195. Allantoin diffusion extracellular to periplasm (ALLTNtex)
   Allantoin [extracellular space] <-> Allantoin [periplasm]

196. Allatoin transport in via proton symport, periplasmatic (ALLTNt2rpp)
   Allantoin [periplasm] + H+ [periplasm] <-> Allantoin [cytosol] + H+ [cytosol]

197. 4-Hydroxyalprazolam Glucuronide diffusion extracellular to periplasm (ALPZ_4OH_GLCtex)
   4-Hydroxyalprazolam Glucuronide [extracellular space] <-> 4-Hydroxyalprazolam Glucuronide [periplasm]

198. Glucuronate transport in via proton symport 4-Hydroxyalprazolam Glucuronide, periplasmatic (ALPZ_4OH_GLCt2pp)
   4-Hydroxyalprazolam Glucuronide [periplasm] + H+ [periplasm] -> 4-Hydroxyalprazolam Glucuronide [cytosol] + H+ [cytosol]

199. beta-glucuronidase reaction product export 4-Hydroxyalprazolam, periplasmatic (ALPZ_4OHtepp)
   4-Hydroxyalprazolam [cytosol] -> 4-Hydroxyalprazolam [periplasm]

200. 4-Hydroxyalprazolam diffusion extracellular to periplasm (ALPZ_4OHtex)
   4-Hydroxyalprazolam [extracellular space] <-> 4-Hydroxyalprazolam [periplasm]

201. Alpha-Hydroxyalprazolam Glucuronide diffusion extracellular to periplasm (ALPZ_AOH_GLCtex)
   Alpha-Hydroxyalprazolam Glucuronide [extracellular space] <-> Alpha-Hydroxyalprazolam Glucuronide [periplasm]

202. Glucuronate transport in via proton symport Alpha-Hydroxyalprazolam Glucuronide, periplasmatic (ALPZ_AOH_GLCt2pp)
   Alpha-Hydroxyalprazolam Glucuronide [periplasm] + H+ [periplasm] -> Alpha-Hydroxyalprazolam Glucuronide [cytosol] + H+ [cytosol]

203. beta-glucuronidase reaction product export Alpha-Hydroxyalprazolam, periplasmatic (ALPZ_AOHtepp)
   Alpha-Hydroxyalprazolam [cytosol] -> Alpha-Hydroxyalprazolam [periplasm]

204. Alpha-Hydroxyalprazolam diffusion extracellular to periplasm (ALPZ_AOHtex)
   Alpha-Hydroxyalprazolam [extracellular space] <-> Alpha-Hydroxyalprazolam [periplasm]

205. Desmethylalfentanil Glucuronide (AM14 Glucuronide) diffusion extracellular to periplasm (AM14_GLCtex)
   Desmethylalfentanil Glucuronide (AM14 Glucuronide) [extracellular space] <-> Desmethylalfentanil Glucuronide (AM14 Glucuronide) [periplasm]

206. Glucuronate transport in via proton symport Desmethylalfentanil Glucuronide (AM14 Glucuronide), periplasmatic (AM14_GLCt2pp)
   Desmethylalfentanil Glucuronide (AM14 Glucuronide) [periplasm] + H+ [periplasm] -> Desmethylalfentanil Glucuronide (AM14 Glucuronide) [cytosol] + H+ [cytosol]

207. beta-glucuronidase reaction product export Desmethylalfentanil (AM14), periplasmatic (AM14tepp)
   Desmethylalfentanil (AM14) [cytosol] -> Desmethylalfentanil (AM14) [periplasm]

208. Desmethylalfentanil (AM14) diffusion extracellular to periplasm (AM14tex)
   Desmethylalfentanil (AM14) [extracellular space] <-> Desmethylalfentanil (AM14) [periplasm]

209. beta-glucuronidase reaction product export AM1c (cyclosporine), periplasmatic (AM1CCStepp)
   AM1c (cyclosporine) [cytosol] -> AM1c (cyclosporine) [periplasm]

210. AM1c (cyclosporine) diffusion extracellular to periplasm (AM1CCStex)
   AM1c (cyclosporine) [extracellular space] <-> AM1c (cyclosporine) [periplasm]

211. AM1c-glucuronide (cyclosporine) diffusion extracellular to periplasm (AM1CGLCtex)
   AM1c-glucuronide (cyclosporine) [extracellular space] <-> AM1c-glucuronide (cyclosporine) [periplasm]

212. Glucuronate transport in via proton symport AM1c-glucuronide (cyclosporine), periplasmatic (AM1CGLCt2pp)
   AM1c-glucuronide (cyclosporine) [periplasm] + H+ [periplasm] -> AM1c-glucuronide (cyclosporine) [cytosol] + H+ [cytosol]

213. N-(4-Hydroxyphenyl)Propanamide Glucuronide (AM5 Glucuronide) diffusion extracellular to periplasm (AM5_GLCtex)
   N-(4-Hydroxyphenyl)Propanamide Glucuronide (AM5 Glucuronide) [extracellular space] <-> N-(4-Hydroxyphenyl)Propanamide Glucuronide (AM5 Glucuronide) [periplasm]

214. Glucuronate transport in via proton symport N-(4-Hydroxyphenyl)Propanamide Glucuronide (AM5 Glucuronide), periplasmatic (AM5_GLCt2pp)
   N-(4-Hydroxyphenyl)Propanamide Glucuronide (AM5 Glucuronide) [periplasm] + H+ [periplasm] -> N-(4-Hydroxyphenyl)Propanamide Glucuronide (AM5 Glucuronide) [cytosol] + H+ [cytosol]

215. beta-glucuronidase reaction product export N-(4-Hydroxyphenyl)Propanamide (AM5), periplasmatic (AM5tepp)
   N-(4-Hydroxyphenyl)Propanamide (AM5) [cytosol] -> N-(4-Hydroxyphenyl)Propanamide (AM5) [periplasm]

216. N-(4-Hydroxyphenyl)Propanamide (AM5) diffusion extracellular to periplasm (AM5tex)
   N-(4-Hydroxyphenyl)Propanamide (AM5) [extracellular space] <-> N-(4-Hydroxyphenyl)Propanamide (AM5) [periplasm]

217. Desmethylnoralfentanil Glucuronide (AM6 Glucuronide) diffusion extracellular to periplasm (AM6_GLCtex)
   Desmethylnoralfentanil Glucuronide (AM6 Glucuronide) [extracellular space] <-> Desmethylnoralfentanil Glucuronide (AM6 Glucuronide) [periplasm]

218. Glucuronate transport in via proton symport Desmethylnoralfentanil Glucuronide (AM6 Glucuronide), periplasmatic (AM6_GLCt2pp)
   Desmethylnoralfentanil Glucuronide (AM6 Glucuronide) [periplasm] + H+ [periplasm] -> Desmethylnoralfentanil Glucuronide (AM6 Glucuronide) [cytosol] + H+ [cytosol]

219. beta-glucuronidase reaction product export Desmethylnoralfentanil (AM6), periplasmatic (AM6tepp)
   Desmethylnoralfentanil (AM6) [cytosol] -> Desmethylnoralfentanil (AM6) [periplasm]

220. Desmethylnoralfentanil (AM6) diffusion extracellular to periplasm (AM6tex)
   Desmethylnoralfentanil (AM6) [extracellular space] <-> Desmethylnoralfentanil (AM6) [periplasm]

221. Carboxylamiodarone Glucuronide (M19) diffusion extracellular to periplasm (AMIO_C_GLCtex)
   Carboxylamiodarone Glucuronide (M19) [extracellular space] <-> Carboxylamiodarone Glucuronide (M19) [periplasm]

222. Glucuronate transport in via proton symport Carboxylamiodarone Glucuronide (M19), periplasmatic (AMIO_C_GLCt2pp)
   Carboxylamiodarone Glucuronide (M19) [periplasm] + H+ [periplasm] -> Carboxylamiodarone Glucuronide (M19) [cytosol] + H+ [cytosol]

223. beta-glucuronidase reaction product export Carboxylamiodarone (M12), periplasmatic (AMIO_Ctepp)
   Carboxylamiodarone (M12) [cytosol] -> Carboxylamiodarone (M12) [periplasm]

224. Carboxylamiodarone (M12) diffusion extracellular to periplasm (AMIO_Ctex)
   Carboxylamiodarone (M12) [extracellular space] <-> Carboxylamiodarone (M12) [periplasm]

225. Amiodarone Glucuronide (M16) diffusion extracellular to periplasm (AMIO_GLCtex)
   Amiodarone Glucuronide (M16) [extracellular space] <-> Amiodarone Glucuronide (M16) [periplasm]

226. Glucuronate transport in via proton symport Amiodarone Glucuronide (M16), periplasmatic (AMIO_GLCt2pp)
   Amiodarone Glucuronide (M16) [periplasm] + H+ [periplasm] -> Amiodarone Glucuronide (M16) [cytosol] + H+ [cytosol]

227. beta-glucuronidase reaction product export Amiodarone, periplasmatic (AMIOtepp)
   Amiodarone [cytosol] -> Amiodarone [periplasm]

228. Amiodarone diffusion extracellular to periplasm (AMIOtex)
   Amiodarone [extracellular space] <-> Amiodarone [periplasm]

229. Amantadine M6 Glucuronide diffusion extracellular to periplasm (AMNTD_M6_GLCtex)
   Amantadine M6 Glucuronide [extracellular space] <-> Amantadine M6 Glucuronide [periplasm]

230. Glucuronate transport in via proton symport Amantadine M6 Glucuronide, periplasmatic (AMNTD_M6_GLCt2pp)
   Amantadine M6 Glucuronide [periplasm] + H+ [periplasm] -> Amantadine M6 Glucuronide [cytosol] + H+ [cytosol]

231. beta-glucuronidase reaction product export Oxidation Product Of M3 M6, periplasmatic (AMNTD_M6tepp)
   Oxidation Product Of M3 M6 [cytosol] -> Oxidation Product Of M3 M6 [periplasm]

232. Oxidation Product Of M3 M6 diffusion extracellular to periplasm (AMNTD_M6tex)
   Oxidation Product Of M3 M6 [extracellular space] <-> Oxidation Product Of M3 M6 [periplasm]

233. 4-Aminobenzoylglycine Glucuronide diffusion extracellular to periplasm (AMN_B_GLY_GLCtex)
   4-Aminobenzoylglycine Glucuronide [extracellular space] <-> 4-Aminobenzoylglycine Glucuronide [periplasm]

234. Glucuronate transport in via proton symport 4-Aminobenzoylglycine Glucuronide, periplasmatic (AMN_B_GLY_GLCt2pp)
   4-Aminobenzoylglycine Glucuronide [periplasm] + H+ [periplasm] -> 4-Aminobenzoylglycine Glucuronide [cytosol] + H+ [cytosol]

235. beta-glucuronidase reaction product export 4-Aminobenzoylglycine, periplasmatic (AMN_B_GLYtepp)
   4-Aminobenzoylglycine [cytosol] -> 4-Aminobenzoylglycine [periplasm]

236. 4-Aminobenzoylglycine diffusion extracellular to periplasm (AMN_B_GLYtex)
   4-Aminobenzoylglycine [extracellular space] <-> 4-Aminobenzoylglycine [periplasm]

237. 7-Amino Nitrozepam diffusion extracellular to periplasm (ANZPtex)
   7-Amino Nitrozepam [extracellular space] <-> 7-Amino Nitrozepam [periplasm]

238. L-arabinose diffusion extracellular to periplasm (ARAB_Ltex)
   L-arabinose [extracellular space] <-> L-arabinose [periplasm]

239. L-arabinose transport via ABC system, periplasmatic (ARBabcpp), EC 3.6.3.17
   L-arabinose [periplasm] + ATP [cytosol] + H2O [cytosol] -> ADP [cytosol] + L-arabinose [cytosol] + H+ [cytosol] + phosphate [cytosol]

240. Arbutin diffusion extracellular to periplasm (ARBTtex)
   Arbutin [extracellular space] <-> Arbutin [periplasm]

241. arbutin transport via PEP:Pyr PTS, periplasmatic (ARBTptspp)
   Arbutin [periplasm] + Phosphoenolpyruvate [cytosol] -> Arbutin 6-phosphate [cytosol] + Pyruvate [cytosol]

242. L-arginine diffusion extracellular to periplasm (ARG_Ltex)
   L-arginine [extracellular space] <-> L-arginine [periplasm]

243. Y+Lat2 Utilized Transport, periplasmatic (r1667pp)
   L-arginine [periplasm] + Ornithine [cytosol] <-> L-arginine [cytosol] + Ornithine [periplasm]

244. ornithine transport via ABC system, periplasmatic (ORNabcpp), EC 3.6.3.21
   ATP [cytosol] + H2O [cytosol] + Ornithine [periplasm] -> ADP [cytosol] + H+ [cytosol] + Ornithine [cytosol] + phosphate [cytosol]

245. putrescine/ornithine antiporter, periplasmatic (PTRCORNt7pp)
   Ornithine [cytosol] + Putrescine [periplasm] <-> Ornithine [periplasm] + Putrescine [cytosol]

246. Ornithine diffusion extracellular to periplasm (ORNtex)
   Ornithine [extracellular space] <-> Ornithine [periplasm]

247. putrescine excretion (cytosol to extracellular), periplasmatic (PTRCtex2pp)
   Putrescine [cytosol] -> Putrescine [periplasm]

248. Putrescine-ABC transport, periplasmatic (PTRCabcpp), EC 3.6.3.31
   ATP [cytosol] + H2O [cytosol] + Putrescine [periplasm] -> ADP [cytosol] + H+ [cytosol] + phosphate [cytosol] + Putrescine [cytosol]

249. putrescine transport in via proton symport, periplasmatic (PTRCt2pp)
   H+ [periplasm] + Putrescine [periplasm] -> H+ [cytosol] + Putrescine [cytosol]

250. Putrescine diffusion extracellular to periplasm (PTRCtex)
   Putrescine [extracellular space] <-> Putrescine [periplasm]

251. L-asparagine diffusion extracellular to periplasm (ASN_Ltex)
   L-asparagine [extracellular space] <-> L-asparagine [periplasm]

252. L-asparagine reversible transport via proton symport, periplasmatic (ASNt2rpp)
   L-asparagine [periplasm] + H+ [periplasm] <-> L-asparagine [cytosol] + H+ [cytosol]

253. arsenite diffusion extracellular to periplasm (ASO3tex)
   arsenite [extracellular space] <-> arsenite [periplasm]

254. arsenite transport via diffusion, periplasmatic (ASO3tpp)
   arsenite [periplasm] <-> arsenite [cytosol]

255. arsenate diffusion extracellular to periplasm (ASO4tex)
   arsenate [extracellular space] <-> arsenate [periplasm]

256. Arsenate transport via permease, periplasmatic (ASO4tpp)
   arsenate [periplasm] <-> arsenate [cytosol]

257. L-aspartate diffusion extracellular to periplasm (ASP_Ltex)
   L-aspartate [extracellular space] <-> L-aspartate [periplasm]

258. L-aspartate transport via ABC system, periplasmatic (ASPabcpp), EC 3.6.3.21
   L-aspartate [periplasm] + ATP [cytosol] + H2O [cytosol] -> ADP [cytosol] + L-aspartate [cytosol] + H+ [cytosol] + phosphate [cytosol]

259. Aspartate transport via proton symport (2 H) irreversible, periplasmatic (ASPt2_2ipp)
   L-aspartate [periplasm] + 2 H+ [periplasm] -> L-aspartate [cytosol] + 2 H+ [cytosol]

260. L-asparate transport via proton symport (3 H), periplasmatic (ASPt2_3pp)
   L-aspartate [periplasm] + 3 H+ [periplasm] -> L-aspartate [cytosol] + 3 H+ [cytosol]

261. beta-glucuronidase reaction product export atorvastatin-acid, periplasmatic (ATVACIDtepp)
   atorvastatin-acid [cytosol] -> atorvastatin-acid [periplasm]

262. atorvastatin-acid diffusion extracellular to periplasm (ATVACIDtex)
   atorvastatin-acid [extracellular space] <-> atorvastatin-acid [periplasm]

263. atorvastatin-acyl-glucuronide / G2 diffusion extracellular to periplasm (ATVACYLGLUCtex)
   atorvastatin-acyl-glucuronide / G2 [extracellular space] <-> atorvastatin-acyl-glucuronide / G2 [periplasm]

264. Glucuronate transport in via proton symport atorvastatin-acyl-glucuronide / G2, periplasmatic (ATVACYLGLUCt2pp)
   atorvastatin-acyl-glucuronide / G2 [periplasm] + H+ [periplasm] -> atorvastatin-acyl-glucuronide / G2 [cytosol] + H+ [cytosol]

265. atorvastatin-ether-glucuronide -G1 diffusion extracellular to periplasm (ATVETHGLUCtex)
   atorvastatin-ether-glucuronide -G1 [extracellular space] <-> atorvastatin-ether-glucuronide -G1 [periplasm]

266. Glucuronate transport in via proton symport atorvastatin-ether-glucuronide -G1, periplasmatic (ATVETHGLUCt2pp)
   atorvastatin-ether-glucuronide -G1 [periplasm] + H+ [periplasm] -> atorvastatin-ether-glucuronide -G1 [cytosol] + H+ [cytosol]

267. atorvastatin-lactone-ether-glucuronide / G3 diffusion extracellular to periplasm (ATVLACGLUCtex)
   atorvastatin-lactone-ether-glucuronide / G3 [extracellular space] <-> atorvastatin-lactone-ether-glucuronide / G3 [periplasm]

268. Glucuronate transport in via proton symport atorvastatin-lactone-ether-glucuronide / G3, periplasmatic (ATVLACGLUCt2pp)
   atorvastatin-lactone-ether-glucuronide / G3 [periplasm] + H+ [periplasm] -> atorvastatin-lactone-ether-glucuronide / G3 [cytosol] + H+ [cytosol]

269. beta-glucuronidase reaction product export atorvastatin-lactone, periplasmatic (ATVLACtepp)
   atorvastatin-lactone [cytosol] -> atorvastatin-lactone [periplasm]

270. atorvastatin-lactone diffusion extracellular to periplasm (ATVLACtex)
   atorvastatin-lactone [extracellular space] <-> atorvastatin-lactone [periplasm]

271. (R)-3-hydroxybutyrate diffusion extracellular to periplasm (BHBtex)
   (R)-3-hydroxybutyrate [extracellular space] <-> (R)-3-hydroxybutyrate [periplasm]

272. Transport of (R)-3-hydroxybutanoate [extraorganism-cytosol](passive), periplasmatic (BHBtppp)
   (R)-3-hydroxybutyrate [periplasm] <-> (R)-3-hydroxybutyrate [cytosol]

273. Bis-(P-Hydroxy-Phenyl)-Pyridyl-2-Methane Glucuronide diffusion extracellular to periplasm (BHPM_GLCtex)
   Bis-(P-Hydroxy-Phenyl)-Pyridyl-2-Methane Glucuronide [extracellular space] <-> Bis-(P-Hydroxy-Phenyl)-Pyridyl-2-Methane Glucuronide [periplasm]

274. Glucuronate transport in via proton symport Bis-(P-Hydroxy-Phenyl)-Pyridyl-2-Methane Glucuronide, periplasmatic (BHPM_GLCt2pp)
   Bis-(P-Hydroxy-Phenyl)-Pyridyl-2-Methane Glucuronide [periplasm] + H+ [periplasm] -> Bis-(P-Hydroxy-Phenyl)-Pyridyl-2-Methane Glucuronide [cytosol] + H+ [cytosol]

275. beta-glucuronidase reaction product export (Bis-(P-Hydroxyphenyl)-Pyridyl-2-Methane, periplasmatic (BHPMtepp)
   (Bis-(P-Hydroxyphenyl)-Pyridyl-2-Methane [cytosol] -> (Bis-(P-Hydroxyphenyl)-Pyridyl-2-Methane [periplasm]

276. (Bis-(P-Hydroxyphenyl)-Pyridyl-2-Methane diffusion extracellular to periplasm (BHPMtex)
   (Bis-(P-Hydroxyphenyl)-Pyridyl-2-Methane [extracellular space] <-> (Bis-(P-Hydroxyphenyl)-Pyridyl-2-Methane [periplasm]

277. beta-glucuronidase reaction product export BILR 355, periplasmatic (BILR_355tepp)
   BILR 355 [cytosol] -> BILR 355 [periplasm]

278. BILR 355 diffusion extracellular to periplasm (BILR_355tex)
   BILR 355 [extracellular space] <-> BILR 355 [periplasm]

279. BILR M10 diffusion extracellular to periplasm (BILR_M10tex)
   BILR M10 [extracellular space] <-> BILR M10 [periplasm]

280. Glucuronate transport in via proton symport BILR M10, periplasmatic (BILR_M10t2pp)
   BILR M10 [periplasm] + H+ [periplasm] -> BILR M10 [cytosol] + H+ [cytosol]

281. BILR M12 diffusion extracellular to periplasm (BILR_M12tex)
   BILR M12 [extracellular space] <-> BILR M12 [periplasm]

282. Glucuronate transport in via proton symport BILR M12, periplasmatic (BILR_M12t2pp)
   BILR M12 [periplasm] + H+ [periplasm] -> BILR M12 [cytosol] + H+ [cytosol]

283. beta-glucuronidase reaction product export BILR M14, periplasmatic (BILR_M14tepp)
   BILR M14 [cytosol] -> BILR M14 [periplasm]

284. BILR M14 diffusion extracellular to periplasm (BILR_M14tex)
   BILR M14 [extracellular space] <-> BILR M14 [periplasm]

285. BILR M15 diffusion extracellular to periplasm (BILR_M15tex)
   BILR M15 [extracellular space] <-> BILR M15 [periplasm]

286. Glucuronate transport in via proton symport BILR M15, periplasmatic (BILR_M15t2pp)
   BILR M15 [periplasm] + H+ [periplasm] -> BILR M15 [cytosol] + H+ [cytosol]

287. BILR M16 diffusion extracellular to periplasm (BILR_M16tex)
   BILR M16 [extracellular space] <-> BILR M16 [periplasm]

288. Glucuronate transport in via proton symport BILR M16, periplasmatic (BILR_M16t2pp)
   BILR M16 [periplasm] + H+ [periplasm] -> BILR M16 [cytosol] + H+ [cytosol]

289. beta-glucuronidase reaction product export BILR M7, periplasmatic (BILR_M7tepp)
   BILR M7 [cytosol] -> BILR M7 [periplasm]

290. BILR M7 diffusion extracellular to periplasm (BILR_M7tex)
   BILR M7 [extracellular space] <-> BILR M7 [periplasm]

291. Bosentan Glucuronide diffusion extracellular to periplasm (BSN_GLCtex)
   Bosentan Glucuronide [extracellular space] <-> Bosentan Glucuronide [periplasm]

292. Glucuronate transport in via proton symport Bosentan Glucuronide, periplasmatic (BSN_GLCt2pp)
   Bosentan Glucuronide [periplasm] + H+ [periplasm] -> Bosentan Glucuronide [cytosol] + H+ [cytosol]

293. beta-glucuronidase reaction product export Bosentan, periplasmatic (BSNtepp)
   Bosentan [cytosol] -> Bosentan [periplasm]

294. Bosentan diffusion extracellular to periplasm (BSNtex)
   Bosentan [extracellular space] <-> Bosentan [periplasm]

295. Biotin diffusion extracellular to periplasm (BTNtex)
   Biotin [extracellular space] <-> Biotin [periplasm]

296. Biotin uptake via permease (reversible), periplasmatic (BTNT5rpp)
   Biotin [periplasm] <-> Biotin [cytosol]

297. butanesulfonate diffusion extracellular to periplasm (BUTSO3tex)
   butanesulfonate [extracellular space] <-> butanesulfonate [periplasm]

298. butanesulfonate transport via ABC system, periplasmatic (BUTSO3abcpp)
   ATP [cytosol] + butanesulfonate [periplasm] + H2O [cytosol] -> ADP [cytosol] + butanesulfonate [cytosol] + H+ [cytosol] + phosphate [cytosol]

299. Benzamide transport via proton symport, periplasm (BZAMt2rpp)
   Benzamide [periplasm] + H+ [periplasm] <-> Benzamide [cytosol] + H+ [cytosol]

300. Benzoic Acid Glucuronide diffusion extracellular to periplasm (BZ_GLCtex)
   Benzoic Acid Glucuronide [extracellular space] <-> Benzoic Acid Glucuronide [periplasm]

301. Glucuronate transport in via proton symport Benzoic Acid Glucuronide, periplasmatic (BZ_GLCt2pp)
   Benzoic Acid Glucuronide [periplasm] + H+ [periplasm] -> Benzoic Acid Glucuronide [cytosol] + H+ [cytosol]

302. beta-glucuronidase reaction product export Benzoate, periplasmatic (BZtepp)
   benzoate [cytosol] -> benzoate [periplasm]

303. benzoate diffusion extracellular to periplasm (BZtex)
   benzoate [extracellular space] <-> benzoate [periplasm]

304. chenodeoxycholate diffusion extracellular to periplasm (C02528tex)
   chenodeoxycholate [extracellular space] <-> chenodeoxycholate [periplasm]

305. Bile acid transport, chenodeoxycholate, periplasmatic (BIACt2pp)
   chenodeoxycholate [periplasm] + H+ [periplasm] <-> chenodeoxycholate [cytosol] + H+ [cytosol]

306. calcium(2+) diffusion extracellular to periplasm (CA2tex), EC 3.6.3.8
   calcium(2+) [extracellular space] <-> calcium(2+) [periplasm]

307. Calcium transport via proton antiport, irreversible, periplasmatic (CAt4ipp)
   calcium(2+) [periplasm] + H+ [cytosol] -> calcium(2+) [cytosol] + H+ [periplasm]

308. S-carboxy ibuprofen glucuronide diffusion extracellular to periplasm (CARIBUPGLU_Stex)
   S-carboxy ibuprofen glucuronide [extracellular space] <-> S-carboxy ibuprofen glucuronide [periplasm]

309. Glucuronate transport in via proton symport (in),S-carboxy ibuprofen glucuronide, periplasmatic (CARIBUPGLU_St2pp)
   S-carboxy ibuprofen glucuronide [periplasm] + H+ [periplasm] -> S-carboxy ibuprofen glucuronide [cytosol] + H+ [cytosol]

310. beta-glucuronidase reaction product export,S-carboxy ibuprofen, periplasmatic (CARIBUP_Stepp)
   S-carboxy ibuprofen [cytosol] -> S-carboxy ibuprofen [periplasm]

311. S-carboxy ibuprofen diffusion extracellular to periplasm (CARIBUP_Stex)
   S-carboxy ibuprofen [extracellular space] <-> S-carboxy ibuprofen [periplasm]

312. Cob(I)alamin diffusion extracellular to periplasm (CBL1tex)
   Cob(I)alamin [extracellular space] <-> Cob(I)alamin [periplasm]

313. Cob(1)alamin transport via ABC system, periplasmatic (CBL1abcpp), EC 3.6.3.33
   ATP [cytosol] + Cob(I)alamin [periplasm] + H2O [cytosol] -> ADP [cytosol] + Cob(I)alamin [cytosol] + H+ [cytosol] + phosphate [cytosol]

314. Cobalamin secretion, periplasmatic (CBl1tepp)
   Cob(I)alamin [cytosol] -> Cob(I)alamin [periplasm]

315. Cob(II)alamin diffusion extracellular to periplasm (CBL2tex)
   Cob(II)alamin [extracellular space] <-> Cob(II)alamin [periplasm]

316. Cob(II)alamin transport via ABC system, periplasmatic (CBL2abcpp)
   ATP [cytosol] + Cob(II)alamin [periplasm] + H2O [cytosol] -> ADP [cytosol] + Cob(II)alamin [cytosol] + H+ [cytosol] + phosphate [cytosol]

317. Carbamazepine Glucuronide diffusion extracellular to periplasm (CBZ_GLCtex)
   Carbamazepine Glucuronide [extracellular space] <-> Carbamazepine Glucuronide [periplasm]

318. Glucuronate transport in via proton symport Carbamazepine Glucuronide, periplasmatic (CBZ_GLCt2pp)
   Carbamazepine Glucuronide [periplasm] + H+ [periplasm] -> Carbamazepine Glucuronide [cytosol] + H+ [cytosol]

319. beta-glucuronidase reaction product export Carbamazepine, periplasmatic (CBZtepp)
   Carbamazepine [cytosol] -> Carbamazepine [periplasm]

320. Carbamazepine diffusion extracellular to periplasm (CBZtex)
   Carbamazepine [extracellular space] <-> Carbamazepine [periplasm]

321. cadmium transport out via ABC system, periplasmatic (CD2abc1pp)
   ATP [cytosol] + Cadmium [cytosol] + H2O [cytosol] -> ADP [cytosol] + Cadmium [periplasm] + H+ [cytosol] + phosphate [cytosol]

322. Cadmium diffusion extracellular to periplasm (CD2tex)
   Cadmium [extracellular space] <-> Cadmium [periplasm]

323. CD6168 Glucuronide diffusion extracellular to periplasm (CD6168_GLCtex)
   CD6168 Glucuronide [extracellular space] <-> CD6168 Glucuronide [periplasm]

324. Glucuronate transport in via proton symport CD6168 Glucuronide, periplasmatic (CD6168_GLCt2pp)
   CD6168 Glucuronide [periplasm] + H+ [periplasm] -> CD6168 Glucuronide [cytosol] + H+ [cytosol]

325. beta-glucuronidase reaction product export CD6168, periplasmatic (CD6168tepp)
   CD6168 [cytosol] -> CD6168 [periplasm]

326. CD6168 diffusion extracellular to periplasm (CD6168tex)
   CD6168 [extracellular space] <-> CD6168 [periplasm]

327. cellobiose diffusion extracellular to periplasm (CELLBtex)
   cellobiose [extracellular space] <-> cellobiose [periplasm]

328. cellobiose transport via PEPPyr PTS, periplasmatic (CELBptspp)
   cellobiose [periplasm] + Phosphoenolpyruvate [cytosol] -> 6-Phospho-beta-D-glucosyl-(1,4)-D-glucose [cytosol] + Pyruvate [cytosol]

329. L-cysteinylglycine diffusion extracellular to periplasm (CGLYtex)
   L-cysteinylglycine [extracellular space] <-> L-cysteinylglycine [periplasm]

330. L-cysteinylglycine transport via ABC system, periplasmatic (CGLYabcpp)
   ATP [cytosol] + L-cysteinylglycine [periplasm] + H2O [cytosol] -> ADP [cytosol] + L-cysteinylglycine [cytosol] + H+ [cytosol] + phosphate [cytosol]

331. Chloramphenicol 3-Glucuronide diffusion extracellular to periplasm (CHLPHNCL_GLCtex)
   Chloramphenicol 3-Glucuronide [extracellular space] <-> Chloramphenicol 3-Glucuronide [periplasm]

332. Glucuronate transport in via proton symport Chloramphenicol 3-Glucuronide, periplasmatic (CHLPHNCL_GLCt2pp)
   Chloramphenicol 3-Glucuronide [periplasm] + H+ [periplasm] -> Chloramphenicol 3-Glucuronide [cytosol] + H+ [cytosol]

333. beta-glucuronidase reaction product export Chloramphenicol, periplasmatic (CHLPHNCLtepp)
   Chloramphenicol [cytosol] -> Chloramphenicol [periplasm]

334. Chloramphenicol diffusion extracellular to periplasm (CHLPHNCLtex)
   Chloramphenicol [extracellular space] <-> Chloramphenicol [periplasm]

335. Cholate diffusion extracellular to periplasm (CHOLATEtex)
   Cholate [extracellular space] <-> Cholate [periplasm]

336. Bile acid transport, cholate, periplasmatic (BIACt1pp)
   Cholate [periplasm] + H+ [periplasm] <-> Cholate [cytosol] + H+ [cytosol]

337. Choline diffusion extracellular to periplasm (CHOLtex)
   Choline [extracellular space] <-> Choline [periplasm]

338. choline transport via proton symport, reversible, periplasmatic (CHLt2rpp)
   Choline [periplasm] + H+ [periplasm] <-> Choline [cytosol] + H+ [cytosol]

339. Citrate diffusion extracellular to periplasm (CITtex)
   Citrate [extracellular space] <-> Citrate [periplasm]

340. Citrate transport via succinate antiport, periplasmatic (CITt7pp)
   Citrate [periplasm] + Succinate [cytosol] <-> Citrate [cytosol] + Succinate [periplasm]

341. succinate transport via proton symport (2 H), periplasmatic (SUCCt2_2pp)
   2 H+ [periplasm] + Succinate [periplasm] -> 2 H+ [cytosol] + Succinate [cytosol]

342. Succinate transport via diffusion, periplasmatic (SUCCtpp)
   Succinate [cytosol] <-> Succinate [periplasm]

343. Succintate transport via proton symport (3 H), periplasmatic (SUCCt2_3pp)
   3 H+ [periplasm] + Succinate [periplasm] -> 3 H+ [cytosol] + Succinate [cytosol]

344. Succinate diffusion extracellular to periplasm (SUCCtex)
   Succinate [extracellular space] <-> Succinate [periplasm]

345. iron (III) dicitrate transport via ABC system, periplasmatic (FEDCabcpp)
   ATP [cytosol] + 2 Citrate [periplasm] + Fe3+ [periplasm] + H2O [cytosol] -> ADP [cytosol] + 2 Citrate [cytosol] + Fe3+ [cytosol] + H+ [cytosol] + phosphate [cytosol]

346. Carboxycelecoxib Glucuronide diffusion extracellular to periplasm (CLCXB_C_GLCtex)
   Carboxycelecoxib Glucuronide [extracellular space] <-> Carboxycelecoxib Glucuronide [periplasm]

347. Glucuronate transport in via proton symport Carboxycelecoxib Glucuronide, periplasmatic (CLCXB_C_GLCt2pp)
   Carboxycelecoxib Glucuronide [periplasm] + H+ [periplasm] -> Carboxycelecoxib Glucuronide [cytosol] + H+ [cytosol]

348. beta-glucuronidase reaction product export Carboxycelecoxib, periplasmatic (CLCXB_Ctepp)
   Carboxycelecoxib [cytosol] -> Carboxycelecoxib [periplasm]

349. Carboxycelecoxib diffusion extracellular to periplasm (CLCXB_Ctex)
   Carboxycelecoxib [extracellular space] <-> Carboxycelecoxib [periplasm]

350. Celecoxib Glucuronide diffusion extracellular to periplasm (CLCXB_GLCtex)
   Celecoxib Glucuronide [extracellular space] <-> Celecoxib Glucuronide [periplasm]

351. Glucuronate transport in via proton symport Celecoxib Glucuronide, periplasmatic (CLCXB_GLCt2pp)
   Celecoxib Glucuronide [periplasm] + H+ [periplasm] -> Celecoxib Glucuronide [cytosol] + H+ [cytosol]

352. beta-glucuronidase reaction product export Celecoxib, periplasmatic (CLCXBtepp)
   Celecoxib [cytosol] -> Celecoxib [periplasm]

353. Celecoxib diffusion extracellular to periplasm (CLCXBtex)
   Celecoxib [extracellular space] <-> Celecoxib [periplasm]

354. beta-glucuronidase reaction product export Clopidogrel Carboxylic Acid, periplasmatic (CLOBI_Ctepp)
   Clopidogrel Carboxylic Acid [cytosol] -> Clopidogrel Carboxylic Acid [periplasm]

355. Clopidogrel Carboxylic Acid diffusion extracellular to periplasm (CLOBI_Ctex)
   Clopidogrel Carboxylic Acid [extracellular space] <-> Clopidogrel Carboxylic Acid [periplasm]

356. Clopidogrel Acyl-Beta-D-Glucuronide diffusion extracellular to periplasm (CLOBI_GLCtex)
   Clopidogrel Acyl-Beta-D-Glucuronide [extracellular space] <-> Clopidogrel Acyl-Beta-D-Glucuronide [periplasm]

357. Glucuronate transport in via proton symport Clopidogrel Acyl-Beta-D-Glucuronide, periplasmatic (CLOBI_GLCt2pp)
   Clopidogrel Acyl-Beta-D-Glucuronide [periplasm] + H+ [periplasm] -> Clopidogrel Acyl-Beta-D-Glucuronide [cytosol] + H+ [cytosol]

358. Chloride diffusion extracellular to periplasm (CLtex)
   Chloride [extracellular space] <-> Chloride [periplasm]

359. Major Facilitator(MFS) TCDB:2.A.1.14.6, periplasmatic (r2137pp)
   Chloride [periplasm] <-> Chloride [cytosol]

360. carbon dioxide diffusion extracellular to periplasm (CO2tex)
   CO2 [extracellular space] <-> CO2 [periplasm]

361. CO2 Transporter via Diffusion, periplasmatic (CO2tpp)
   CO2 [periplasm] <-> CO2 [cytosol]

362. Co2+ diffusion extracellular to periplasm (COBALT2tex)
   Co2+ [extracellular space] <-> Co2+ [periplasm]

363. cobalt transport in/out via permease (no H+), periplasmatic (COBALTt5pp)
   Co2+ [cytosol] <-> Co2+ [periplasm]

364. L-Carnitine diffusion extracellular to periplasm (CRNtex)
   L-Carnitine [extracellular space] <-> L-Carnitine [periplasm]

365. Carnitine/butyrobetaine antiporter, periplasmatic (CRNt7pp)
   L-Carnitine [periplasm] + gamma-butyrobetaine [cytosol] <-> L-Carnitine [cytosol] + gamma-butyrobetaine [periplasm]

366. gamma-butyrobetaine diffusion extracellular to periplasm (GBBTNtex)
   gamma-butyrobetaine [extracellular space] <-> gamma-butyrobetaine [periplasm]

367. beta-glucuronidase reaction product export cerivastatin-M1, periplasmatic (CRVSM1tepp)
   cerivastatin-M1 [cytosol] -> cerivastatin-M1 [periplasm]

368. cerivastatin-M1 diffusion extracellular to periplasm (CRVSM1tex)
   cerivastatin-M1 [extracellular space] <-> cerivastatin-M1 [periplasm]

369. beta-glucuronidase reaction product export cerivastatin-M23, periplasmatic (CRVSM23tepp)
   cerivastatin-M23 [cytosol] -> cerivastatin-M23 [periplasm]

370. cerivastatin-M23 diffusion extracellular to periplasm (CRVSM23tex)
   cerivastatin-M23 [extracellular space] <-> cerivastatin-M23 [periplasm]

371. cytosine diffusion extracellular to periplasm (CSNtex)
   cytosine [extracellular space] <-> cytosine [periplasm]

372. cytosine transport in via proton symport, periplasmatic (CSNt2pp)
   cytosine [periplasm] + H+ [periplasm] -> cytosine [cytosol] + H+ [cytosol]